CP043320 (sDiegoMart/coralme): Fatty acid activation
Organism: an organism or community that the file does not name
3 reactions and 2 genes.
The model file names no subsystems; reactions are grouped by the subsystem or pathway that their identifiers have in BiGG, VMH, KEGG or MetaCyc, so a group may be only a fragment of its pathway.

1. Fatty acid  CoA ligase  hexadecanoate (FACOAL160), EC 6.2.1.3, 6.2.1.-
   ATP + CoA + Hexadecanoate (n-C16:0) → AMP + Diphosphate + Palmitoyl-CoA (n-C16:0CoA)  (cytosol)
   Genes: G_PA14_21370 [FXF61_09505] or G_PA14_13110 [FXF61_10975]

2. Fatty acid  CoA ligase  hexadecenoate (FACOAL161), EC 6.2.1.-, 6.2.1.3
   ATP + CoA + Hexadecenoate (n-C16:1) → AMP + Diphosphate + Hexadecenoyl-CoA (n-C16:1CoA)  (cytosol)
   Genes: G_PA14_21370 [FXF61_09505] or G_PA14_13110 [FXF61_10975]

3. Fatty acid  CoA ligase  octadecenoate (FACOAL181), EC 6.2.1.-, 6.2.1.3
   ATP + CoA + Octadecenoate (n-C18:1) → AMP + Diphosphate + Octadecenoyl-CoA (n-C18:1CoA)  (cytosol)
   Genes: G_PA14_21370 [FXF61_09505] or G_PA14_13110 [FXF61_10975]

Genes: G_PA14_21370, G_PA14_13110